Folate transport and metabolism - Leclercia sp. W6
KEGG pathway ley04981
Organism: Leclercia sp. W6 (Prokaryotes > Bacteria > Enterobacteria > Leclercia)
The steps and any description are KEGG's general ones. This genome's genes are matched to them by orthology.
Class: Organismal Systems > Digestive system

Genes:
  DVA43_22675: 5-formyltetrahydrofolate cyclo-ligase [K01934; EC 6.3.3.2]
  DVA43_14245: type 3 dihydrofolate reductase [K00287; EC 1.5.1.3]
  DVA43_00420: serine hydroxymethyltransferase [K00600; EC 2.1.2.1]
  DVA43_23010: thymidylate synthase [K00560; EC 2.1.1.45]
  DVA43_13090: homocysteine S-methyltransferase [K00547; EC 2.1.1.10]
  DVA43_16435: methionine synthase [K00548; EC 2.1.1.13]
